Organism: Mus musculus
Category: Metabolite Pathway / Metabolic

Reactions among these elements
1. Dihydroxyacetone phosphate + NADH => Glycerol 3-phosphate + NAD; catalyst: Glycerol-3-phosphate dehydrogenase [NAD(+)], cytoplasmic (Gpd1)
2. Tetradecanoyl-CoA  + Glycerol 3-phosphate => Coenzyme A + LysoPA(14:0/0:0); catalyst: Glycerol-3-phosphate acyltransferase (Gpam), glycerol-3-phosphate acyltransferase
3. LysoPA(14:0/0:0) + γ-Linolenoyl-CoA => Coenzyme A + PA(14:0/18:3(6Z,9Z,12Z)); catalyst: 1-Acyl-sn-glycerol-3-phosphate acyltransferase (Agpat2)
4. PA(14:0/18:3(6Z,9Z,12Z)) + Water => DG(14:0/18:3(6Z,9Z,12Z)/0:0) + Phosphate; catalyst: Phosphatidate phosphatase (Lpin1)

Proteins
Glycerol-3-phosphate dehydrogenase [NAD(+)], cytoplasmic (Gpd1, P13707)

Metabolites
Coenzyme A; DG(14:0/18:3(6Z,9Z,12Z)/0:0); Dihydroxyacetone phosphate; Glycerol 3-phosphate; Hydrogen Ion; LysoPA(14:0/0:0); NAD; NADH; PA(14:0/18:3(6Z,9Z,12Z)); Phosphate; Tetradecanoyl-CoA ; TG(14:0/18:3(6Z,9Z,12Z)/16:0); Water; γ-Linolenoyl-CoA

Summary
A triglyceride (TG, triacylglycerol, TAG, or triacylglyceride) is an ester derived from glycerol and three fatty acids. Triglycerides are the main constituents of body fat in humans and other animals, as well as vegetable fat. They are also present in the blood to enable the bidirectional transference of adipose fat and blood glucose from the liver, and are a major component of human skin oils. (Wikipedia) De novo biosynthesis of triglycerides is also known as the phosphatidic acid pathway, and it is mainly associated with the liver and adipose tissue. All membrane-localized enzymes are coloured dark green in the image. First, dihydroxyacetone phosphate (or glycerone phosphate) from glycolysis is used by the cytosolic enzyme glycerol-3-phosphate dehydrogenase [NAD(+)] to synthesize sn-glycerol 3-phosphate. Second, the mitochondrial outer membrane enzyme glycerol-3-phosphate acyltransferase esterifies an acyl-group to the sn-1 position of sn-glycerol 3-phosphate to form 1-acyl-sn-glycerol 3-phosphate (lysophosphatidic acid or LPA). The next three steps are localized to the endoplasmic reticulum membrane. The enzyme 1-acyl-sn-glycerol-3-phosphate acyltransferase converts LPA into phosphatidic acid (1,2-diacyl-sn-glycerol 3-phosphate) by esterifying an acyl-group to the sn-2 position of the glycerol backbone. Next, magnesium-dependent phosphatidate phosphatase catalyzes the conversion of phosphatidic acid into diacylglycerol. Last, the enzyme diacylglycerol O-acyltransferase synthesizes triacylglycerol from diacylglycerol and a fatty acyl-CoA.

References
PMID 3027100, PMID 3755721, PMID 3015943, PMID 1721057, PMID 16682971, PMID 16141072, PMID 9299423, PMID 14656967, PMID 15367102, PMID 11792863, PMID 11138012, PMID 9789033

Pathway: De Novo Triacylglycerol Biosynthesis TG(14:0/18:3(6Z,9Z,12Z)/16:0) (SMP0132063)